Penicillin and cephalosporin biosynthesis in Xylella fastidiosa (strain M23)
Subsystem of Path2Models BMID000000141017, a genome-scale metabolic model of Xylella fastidiosa (strain M23). It holds 1 reaction and 1 gene.
The model assigns no subsystems; reactions are grouped by the KEGG pathway of their KEGG reaction, so a group may be only a fragment of its pathway. Arrows are two-way because the pipeline did not curate directions.

reaction | equation | compartment | EC | gene rule | PMID
Penicillin hydrolase | H2O + penicillin <=> penicilloic acid | intracellular | 3.5.2.6 | XfasM23_1230 | -